# Cardiolipin Biosynthesis CL(18:2(9Z,12Z)/18:3(9Z,12Z,15Z)/20:3(5Z,8Z,11Z)/20:3(5Z,8Z,11Z)) (SMP0085346, PW086364)

Organism: Caenorhabditis elegans
Category: Metabolite Pathway / Metabolic

## Summary
Cardiolipin (CL) is an important component of the inner mitochondrial membrane where it constitutes about 20% of the total lipid composition. It is essential for the optimal function of numerous enzymes that are involved in mitochondrial energy metabolism (Wikipedia). Cardiolipin biosynthesis occurs mainly in the mitochondria, but there also exists an alternative synthesis route for CDP-diacylglycerol that takes place in the endoplasmic reticulum. This second route may supplement this pathway. All membrane-localized enzymes are coloured dark green in the image. First, dihydroxyacetone phosphate (or glycerone phosphate) from glycolysis is used by the cytosolic enzyme glycerol-3-phosphate dehydrogenase [NAD(+)] to synthesize sn-glycerol 3-phosphate. Second, the mitochondrial outer membrane enzyme glycerol-3-phosphate acyltransferase esterifies an acyl-group to the sn-1 position of sn-glycerol 3-phosphate to form 1-acyl-sn-glycerol 3-phosphate (lysophosphatidic acid or LPA). Third, the enzyme 1-acyl-sn-glycerol-3-phosphate acyltransferase converts LPA into phosphatidic acid (PA or 1,2-diacyl-sn-glycerol 3-phosphate) by esterifying an acyl-group to the sn-2 position of the glycerol backbone. PA is then transferred to the inner mitochondrial membrane to continue cardiolipin synthesis. Fourth, magnesium-dependent phosphatidate cytidylyltransferase catalyzes the conversion of PA into CDP-diacylglycerol. Fifth, CDP-diacylglycerol--glycerol-3-phosphate 3-phosphatidyltransferase synthesizes phosphatidylglycerophosphate (PGP). Sixth, phosphatidylglycerophosphatase and protein-tyrosine phosphatase dephosphorylates PGP to form phosphatidylglycerol (PG). Last, cardiolipin synthase catalyzes the synthesis of cardiolipin by transferring a phosphatidyl group from a second CDP-diacylglycerol to PG.

## Reactions
1. NADH + Dihydroxyacetone phosphate + Hydrogen Ion => NAD + Glycerol 3-phosphate; catalyst: Glycerol-3-phosphate dehydrogenase [NAD(+)], cytoplasmic (gpdh-2)
2. Linoleoyl-CoA + Glycerol 3-phosphate => Coenzyme A + LPA(18:2(9Z,12Z)/0:0); catalyst: Probable glycerol-3-phosphate acyltransferase, mitochondrial (acl-6)
3. alpha-Linolenoyl-CoA + LPA(18:2(9Z,12Z)/0:0) => Coenzyme A + PA(18:2(9Z,12Z)/18:3(9Z,12Z,15Z)); catalyst: Putative 1-acyl-sn-glycerol-3-phosphate acyltransferase acl-1 (acl-1)
4. Transport: PA(18:2(9Z,12Z)/18:3(9Z,12Z,15Z)) [Mitochondrial Outer Membrane] => PA(18:2(9Z,12Z)/18:3(9Z,12Z,15Z)) [Mitochondrial Inner Membrane]
5. PA(18:2(9Z,12Z)/18:3(9Z,12Z,15Z)) + Cytidine triphosphate => CDP-DG(18:2(9Z,12Z)/18:3(9Z,12Z,15Z)) + Pyrophosphate; catalyst: Phosphatidate cytidylyltransferase (cdgs-1); EC 2.7.7.41
6. CDP-DG(18:2(9Z,12Z)/18:3(9Z,12Z,15Z)) + Glycerol 3-phosphate => Cytidine monophosphate + PGP(18:2(9Z,12Z)/18:3(9Z,12Z,15Z)); catalyst: CDP-diacylglycerol--glycerol-3-phosphate 3-phosphatidyltransferase (pgs-1); EC 2.7.8.5
7. Water + PGP(18:2(9Z,12Z)/18:3(9Z,12Z,15Z)) => PG(18:2(9Z,12Z)/18:3(9Z,12Z,15Z)) + Phosphate; catalyst: Uncharacterized protein (F13D11.3)
8. CDP-DG(20:3(5Z,8Z,11Z)/20:3(5Z,8Z,11Z)) + PG(18:2(9Z,12Z)/18:3(9Z,12Z,15Z)) => Cytidine monophosphate + CL(18:2(9Z,12Z)/18:3(9Z,12Z,15Z)/20:3(5Z,8Z,11Z)/20:3(5Z,8Z,11Z)); catalyst: Probable cardiolipin synthase (CMP-forming) (crls-1)

## Linked pathways
Glycolysis via Dihydroxyacetone phosphate

## Proteins
Probable glycerol-3-phosphate dehydrogenase 2 (gpdh-2, P34517); Probable cardiolipin synthase (CMP-forming) (crls-1, O01916); Uncharacterized protein (F13D11.3, Q19388); CDP-diacylglycerol--glycerol-3-phosphate 3-phosphatidyltransferase (pgs-1, Q9BL79); Phosphatidate cytidylyltransferase (cdgs-1, P53439); Putative 1-acyl-sn-glycerol-3-phosphate acyltransferase acl-1 (acl-1, Q93841); Probable glycerol-3-phosphate acyltransferase, mitochondrial (acl-6, Q22949)

## Metabolites
CDP-DG(18:2(9Z,12Z)/18:3(9Z,12Z,15Z)); CDP-DG(20:3(5Z,8Z,11Z)/20:3(5Z,8Z,11Z)); CL(18:2(9Z,12Z)/18:3(9Z,12Z,15Z)/20:3(5Z,8Z,11Z)/20:3(5Z,8Z,11Z)); Coenzyme A; Cytidine monophosphate; Cytidine triphosphate; Dihydroxyacetone phosphate; Glycerol 3-phosphate; Hydrogen Ion; LPA(18:2(9Z,12Z)/0:0); Linoleoyl-CoA; NAD; NADH; PA(18:2(9Z,12Z)/18:3(9Z,12Z,15Z)); PG(18:2(9Z,12Z)/18:3(9Z,12Z,15Z)); PGP(18:2(9Z,12Z)/18:3(9Z,12Z,15Z)); Phosphate; Pyrophosphate; Water; alpha-Linolenoyl-CoA

## References
PMID 22409430, PMID 28978773, PMID 26121959, PMID 7906398, PMID 9851916, PMID 24449268